Arginine and Proline Metabolism in an organism or community that the file does not name
Subsystem of iECH74115_1262 (pascalaldo/bigg_models_data), a genome-scale metabolic model of an organism or community that the file does not name. It holds 41 reactions and 40 genes.

1. acetylornithine deacetylase (ACODA), EC 3.5.1.14, 3.5.1.16
   N2-Acetyl-L-ornithine + H2O -> Acetate + Ornithine  (cytosol)
   Genes: ECH74115_5417

2. ornithine carbamoyltransferase (OCBT), EC 2.1.3.3
   Ornithine + Carbamoyl phosphate <-> L-Citrulline + Phosphate + H+  (cytosol)
   Genes: ECH74115_5775

3. argininosuccinate synthase (ARGSS), EC 6.3.4.5
   L-Citrulline + ATP + L-Aspartate -> N(omega)-(L-Arginino)succinate + Diphosphate + AMP + H+  (cytosol)
   Genes: ECH74115_4494

4. argininosuccinate lyase (ARGSL), EC 4.3.2.1
   N(omega)-(L-Arginino)succinate <-> L-Arginine + Fumarate  (cytosol)
   Genes: ECH74115_5420

5. arginine decarboxylase (ARGDC), EC 4.1.1.19
   L-Arginine + H+ -> CO2 + Agmatine  (cytosol)
   Genes: ECH74115_5631

6. agmatinase (AGMT), EC 3.5.3.11
   Agmatine + H2O -> Urea + Putrescine  (cytosol)
   Genes: ECH74115_4239

7. Putrescine Transaminase (PTRCTA), EC 2.6.1.29, 2.6.1.82
   Putrescine + 2-Oxoglutarate -> L-Glutamate + 4-Aminobutanal  (cytosol)
   Genes: ECH74115_4387

8. Aminobutyraldehyde dehydrogenase (ABUTD), EC 1.2.1.-, 1.2.1.19, 1.2.1.3
   NAD+ + 4-Aminobutanal + H2O -> 4-Aminobutanoate + NADH + 2 H+  (cytosol)
   Genes: ECH74115_2050

9. 4-aminobutyrate transaminase (ABTA), EC 2.6.1.19
   2-Oxoglutarate + 4-Aminobutanoate -> Succinic semialdehyde + L-Glutamate  (cytosol)
   Genes: ECH74115_3904 or ECH74115_1944

10. N-acetylglutamate synthase (ACGS), EC 2.3.1.1
   L-Glutamate + Acetyl-CoA -> CoA + N-Acetyl-L-glutamate + H+  (cytosol)
   Genes: ECH74115_4083

11. acetylglutamate kinase (ACGK), EC 2.7.2.8
   N-Acetyl-L-glutamate + ATP -> N-Acetyl-L-glutamyl 5-phosphate + ADP  (cytosol)
   Genes: ECH74115_5419

12. N-acetyl-g-glutamyl-phosphate reductase (AGPR), EC 1.2.1.38
   NADP+ + Phosphate + N-Acetyl-L-glutamate 5-semialdehyde <-> N-Acetyl-L-glutamyl 5-phosphate + NADPH + H+  (cytosol)
   Genes: ECH74115_5418

13. acetylornithine transaminase (ACOTA), EC 2.6.1.11
   N2-Acetyl-L-ornithine + 2-Oxoglutarate <-> L-Glutamate + N-Acetyl-L-glutamate 5-semialdehyde  (cytosol)
   Genes: ECH74115_2466 or ECH74115_4669

14. N-acetylornithine deacetylase (NACODA)
   N-Acetyl-L-glutamate 5-semialdehyde + H2O -> L-Glutamate 5-semialdehyde + Acetate  (cytosol)
   Genes: ECH74115_5417

15. L-glutamate 5-semialdehyde dehydratase (spontaneous) (G5SADs)
   L-Glutamate 5-semialdehyde -> H+ + 1-Pyrroline-5-carboxylate + H2O  (cytosol)
   Genes: none (spontaneous)

16. 1-pyrroline-5-carboxylate dehydrogenase (P5CD), EC 1.2.1.88, 1.5.1.12
   NAD+ + 1-Pyrroline-5-carboxylate + 2 H2O -> L-Glutamate + NADH + H+  (cytosol)
   Genes: ECH74115_1251

17. glutamate 5-kinase (GLU5K), EC 2.7.2.11
   L-Glutamate + ATP -> L-Glutamate 5-phosphate + ADP  (cytosol)
   Genes: ECH74115_0287

18. glutamate-5-semialdehyde dehydrogenase (G5SD), EC 1.2.1.41
   L-Glutamate 5-phosphate + H+ + NADPH -> L-Glutamate 5-semialdehyde + NADP+ + Phosphate  (cytosol)
   Genes: ECH74115_0288

19. 2 keto 4 methylthiobutyrate transamination (UNK3), EC 2.6.1.5, 2.6.1.57
   L-Glutamate + 2-keto-4-methylthiobutyrate -> 2-Oxoglutarate + L-Methionine  (cytosol)
   Genes: ECH74115_5556

20. Succinylornithine transaminase (SOTA), EC 2.6.1.81
   2-Oxoglutarate + N2-Succinyl-L-ornithine -> N2-Succinyl-L-glutamate 5-semialdehyde + L-Glutamate  (cytosol)
   Genes: ECH74115_2466

21. Succinylglutamic semialdehyde dehydrogenase (SGSAD), EC 1.2.1.71
   NAD+ + N2-Succinyl-L-glutamate 5-semialdehyde + H2O -> N2-Succinyl-L-glutamate + NADH + 2 H+  (cytosol)
   Genes: ECH74115_2464

22. Succinylglutamate desuccinylase (SGDS), EC 3.5.1.96
   N2-Succinyl-L-glutamate + H2O -> L-Glutamate + Succinate  (cytosol)
   Genes: ECH74115_2462

23. pyrroline-5-carboxylate reductase (P5CR), EC 1.5.1.2
   2 H+ + NADPH + 1-Pyrroline-5-carboxylate -> L-Proline + NADP+  (cytosol)
   Genes: ECH74115_0460

24. Proline dehydrogenase (PROD2), EC 1.5.-.-, 1.5.99.8
   L-Proline + FAD -> H+ + 1-Pyrroline-5-carboxylate + FADH2  (cytosol)
   Genes: ECH74115_1251

25. gamma-hydroxybutyrate dehydrogenase (NADH) (GHBDHx), EC 1.1.1.61
   NADH + H+ + Succinic semialdehyde <-> NAD+ + gamma-hydroxybutyrate  (cytosol)
   Genes: ECH74115_5329

26. succinate-semialdehyde dehydrogenase (NAD) (SSALx), EC 1.2.1.16, 1.2.1.24
   NAD+ + Succinic semialdehyde + H2O -> NADH + Succinate + 2 H+  (cytosol)
   Genes: ECH74115_2138

27. succinate-semialdehyde dehydrogenase (NADP) (SSALy), EC 1.2.1.16, 1.2.1.79
   NADP+ + Succinic semialdehyde + H2O -> Succinate + 2 H+ + NADPH  (cytosol)
   Genes: ECH74115_3903 or ECH74115_2138

28. spermidine synthase (SPMS), EC 2.5.1.16
   S-Adenosylmethioninamine + Putrescine -> Spermidine + 5-Methylthioadenosine + H+  (cytosol)
   Genes: ECH74115_0128

29. methylthioadenosine nucleosidase (MTAN), EC 3.2.2.16, 3.2.2.9
   5-Methylthioadenosine + H2O -> 5-Methylthio-D-ribose + Adenine  (cytosol)
   Genes: ECH74115_0169

30. Glutathionylspermidine synthetase (GSPMDS), EC 6.3.1.8, 6.3.1.9
   Spermidine + ATP + Reduced glutathione -> Glutathionylspermidine + ADP + Phosphate + H+  (cytosol)
   Genes: ECH74115_4300

31. Glutathionylspermidine amidase (GSPMDA), EC 3.5.1.-, 3.5.1.78
   Glutathionylspermidine + H2O -> Spermidine + Reduced glutathione  (cytosol)
   Genes: ECH74115_4300

32. Spermidine acetyltransferase (SPMDAT1), EC 2.3.1.57
   Spermidine + Acetyl-CoA -> CoA + H+ + N1-Acetylspermidine  (cytosol)
   Genes: ECH74115_2293

33. Spermidine acetyltransferase (N8) (SPMDAT2), EC 2.3.1.57, 2.6.1.29
   Spermidine + Acetyl-CoA -> CoA + N8-Acetylspermidine + H+  (cytosol)
   Genes: ECH74115_2293

34. Arginine succinyltransferase (AST), EC 2.3.1.109
   Succinyl-CoA + L-Arginine -> CoA + N2-Succinyl-L-arginine + H+  (cytosol)
   Genes: ECH74115_2465

35. Succinylarginine dihydrolase (SADH), EC 3.5.3.23
   N2-Succinyl-L-arginine + 2 H+ + 2 H2O -> CO2 + 2 Ammonium + N2-Succinyl-L-ornithine  (cytosol)
   Genes: ECH74115_2463

36. Ornithine Decarboxylase (ORNDC), EC 4.1.1.17
   Ornithine + H+ -> Putrescine + CO2  (cytosol)
   Genes: ECH74115_4269

37. adenosylmethionine decarboxylase (ADMDC), EC 4.1.1.50
   S-Adenosyl-L-methionine + H+ -> S-Adenosylmethioninamine + CO2  (cytosol)
   Genes: ECH74115_0127

38. aminopropylcadaverine synthase (APCS), EC 2.5.1, 2.5.1.16
   S-Adenosylmethioninamine + 1,5-Diaminopentane -> N-3-aminopropyl-1,5-diaminopentane + 5-Methylthioadenosine + H+  (cytosol)
   Genes: ECH74115_0128

39. aminopeptidase (pro-gly) (AMPTASEPG)
   H2O + L-Prolinylglycine -> L-Proline + Glycine  (cytosol)
   Genes: ECH74115_5781 or ECH74115_0282 or ECH74115_3754 or ECH74115_1094

40. arginine decarboxylase (ARGDCpp), EC 4.1.1.19
   L-Arginine + H+ -> CO2 + Agmatine  (periplasm)
   Genes: ECH74115_4241

41. carbamoyl-phosphate synthase (glutamine-hydrolysing) (CBPS), EC 6.3.5.5
   L-Glutamine + 2 ATP + Bicarbonate + H2O -> 2 ADP + L-Glutamate + Phosphate + Carbamoyl phosphate + 2 H+  (cytosol)
   Genes: ECH74115_0035 and ECH74115_0036

Genes: ECH74115_3904, ECH74115_1944, ECH74115_2050, ECH74115_5419, ECH74115_4083, ECH74115_5417, ECH74115_2466, ECH74115_4669, ECH74115_0127, ECH74115_4239, ECH74115_5418, ECH74115_5781, ECH74115_0282, ECH74115_3754, ECH74115_1094, ECH74115_0128, ECH74115_5631, ECH74115_4241, ECH74115_5420, ECH74115_4494, ECH74115_2465, ECH74115_0035, ECH74115_0036, ECH74115_0288, ECH74115_5329, ECH74115_0287, ECH74115_4300, ECH74115_0169, ECH74115_5775, ECH74115_4269, ECH74115_1251, ECH74115_0460, ECH74115_4387, ECH74115_2463, ECH74115_2462, ECH74115_2464, ECH74115_2293, ECH74115_2138, ECH74115_3903, ECH74115_5556